SRR9274778.asm1 (Gibbons-Lab/2021_microbiome_course_data): Galactose metabolism
Organism: an organism or community that the file does not name
5 reactions and 5 genes.
The model file names no subsystems; reactions are grouped by the subsystem or pathway that their identifiers have in BiGG, VMH, KEGG or MetaCyc, so a group may be only a fragment of its pathway.

1. Galactose-6-phosphate isomerase
   D-Galactose 6-phosphate ⇌ D-Tagatose 6-phosphate  (cytosol)
   Genes: k141_114_118
   MetaNetX MNXR99928

2. CT6PT
   CTP + D-Tagatose 6-phosphate → CDP + H+ + D-Tagatose 1,6-biphosphate  (cytosol)
   Genes: k141_131_253

3. UT6PT
   D-Tagatose 6-phosphate + UTP → H+ + D-Tagatose 1,6-biphosphate + UDP  (cytosol)
   Genes: k141_131_253

4. Aldose 1-epimerase (galactose), EC 5.1.3.3
   Beta D-Galactose → D-Galactose  (cytosol)
   Genes: k141_114_128 or k141_133_30
   Rhea 28675, 28676; MetaNetX MNXR99987

5. Raffinose galactohydrolase, EC 3.2.1.22
   H2O + Raffinose → D-Galactose + Sucrose  (cytosol)
   Genes: k141_137_23
   KEGG R01103, R06070; MetaNetX MNXR103419